# Sulfur cycle - Pseudolactococcus piscium
KEGG pathway lpk01320
Organism: Pseudolactococcus piscium (Prokaryotes > Bacteria > Bacilli > Pseudolactococcus)
Derived from the reference map by orthology, which does not show that the pathway is active here.
Class: Pathway map

[Reactions]
  Hydrogen sulfide => L-Cysteine. O-Acetyl-L-serine + Hydrogen sulfide <=> L-Cysteine + Acetate (R00897, EC 2.5.1.47). Catalysed by cysteine synthase: LACPI_0469.

[Modules complete in this genome]
  Cysteine biosynthesis, serine => cysteine (M00021)
